One subsystem of Ethanoligenens_0 (cgj-tang/MAMBO_MCMC_run), a genome-scale metabolic model of an organism or community that the file does not name: 12 reactions and 6 genes.
The model file names no subsystems; reactions are grouped by the subsystem or pathway that their identifiers have in BiGG, VMH, KEGG or MetaCyc, so a group may be only a fragment of its pathway.

- NADPH + H+ + 1-Hydroxy-2-methyl-2-butenyl 4-diphosphate → H2O + NADP + Isopentenyldiphosphate in the cytosol_0. isopentenyl-diphosphate:NAD(P)+ oxidoreductase (EC 1.17.1.2), encoded by kb|g.2855.peg.889.
- Isopentenyldiphosphate + Geranyldiphosphate → PPi + Farnesyldiphosphate in the cytosol_0. Geranyl-diphosphate:isopentenyl-diphosphate geranyltrans-transferase (EC 2.5.1.10), encoded by unknown gene and (kb|g.2855.peg.1612) and unknown genes.
- 8 Isopentenyldiphosphate + Farnesyldiphosphate → 8 PPi + Bactoprenyl diphosphate in the cytosol_0. Undecaprenyl diphosphate synthase (EC 2.5.1.31), encoded by unknown gene.
- 3 Isopentenyldiphosphate + Farnesyldiphosphate → 3 PPi + all-trans-Hexaprenyl diphosphate in the cytosol_0. Hexaprenyl-pyrophosphate-synthase (EC 2.5.1.83), encoded by unknown gene.
- Isopentenyldiphosphate + DMAPP → PPi + Geranyldiphosphate in the cytosol_0. Dimethylallyl-diphosphate:isopentenyl-diphosphate (EC 2.5.1.1), encoded by unknown gene and (kb|g.2855.peg.1612) and unknown genes.
- NADPH + H+ + 1-Hydroxy-2-methyl-2-butenyl 4-diphosphate → H2O + NADP + DMAPP in the cytosol_0. dimethyallyl diphosphate:NADP+ oxidoreductase (EC 1.17.1.2), encoded by kb|g.2855.peg.889.
- NADP + 2-C-methyl-D-erythritol4-phosphate ⇌ NADPH + H+ + 1-deoxy-D-xylulose5-phosphate in the cytosol_0. 1-Deoxy-D-xylulose-5-phosphate isomeroreductase (EC 1.1.1.267), encoded by kb|g.2855.peg.1561.
- NADH + H+ + 1-Hydroxy-2-methyl-2-butenyl 4-diphosphate → H2O + NAD + Isopentenyldiphosphate in the cytosol_0. 1-hydroxy-2-methyl-2-(E)-butenyl 4-diphosphate reductase (ipdp) (EC 1.17.1.2), encoded by kb|g.2855.peg.889.
- NADH + H+ + 1-Hydroxy-2-methyl-2-butenyl 4-diphosphate → H2O + NAD + DMAPP in the cytosol_0. 1-hydroxy-2-methyl-2-(E)-butenyl 4-diphosphate reductase (dmpp) (EC 1.17.1.2), encoded by kb|g.2855.peg.889.
- CTP + 2-C-methyl-D-erythritol4-phosphate ⇌ PPi + 4--cytidine5-diphospho-2-C-methyl-D-erythritol in the cytosol_0. CTP: 2-C-Methyl-D-erythritol 4-phosphate cytidylyltransferase (EC 2.7.7.60), encoded by kb|g.2855.peg.939.
- ATP + 4--cytidine5-diphospho-2-C-methyl-D-erythritol ⇌ ADP + 2-phospho-4--cytidine5-diphospho-2-C-methyl-D-erythritol in the cytosol_0. ATP: 4-(Cytidine 5'-diphospho)-2-C-methyl-D-erythritol (EC 2.7.1.148), encoded by kb|g.2855.peg.680.
- 2-phospho-4--cytidine5-diphospho-2-C-methyl-D-erythritol ⇌ CMP + 2-C-methyl-D-erythritol2-4-cyclodiphosphate in the cytosol_0. 2-Phospho-4-(cytidine 5'-diphospho)-2-C-methyl-D-erythritol (EC 4.6.1.12), encoded by kb|g.2855.peg.493.

Subsystem: Terpenoid backbone biosynthesis